Diterpenoid biosynthesis in an organism or community that the file does not name
Subsystem of Model Exported from COBRA Toolbox (emilpaulitz/PCM), a genome-scale metabolic model of an organism or community that the file does not name. It holds 6 reactions and 2 genes.

reaction | equation | compartment | EC | gene rule | PMID
9alpha-copalyl-diphosphate lyase (decyclizing) | 3 H+, proton + Geranylgeranyl_diphosphate -> 9alpha-Copalyl diphosphate | chloroplast | 5.5.1.14 | - | -
9alpha-copalyl-diphosphate diphosphate-lyase (9beta-pimara-7,15-diene-forming) | 9alpha-Copalyl diphosphate -> Diphosphate, Pyrophosphate + 3 H+, proton + 9beta-Pimara-7,15-diene | chloroplast | 4.2.3.35 | - | -
ent-copalyl-diphosphate lyase | 3 H+, proton + Geranylgeranyl_diphosphate -> ent-Copalyl diphosphate | chloroplast | 5.5.1.13 | At4g02780 | -
ent-copalyl-diphosphate diphosphate-lyase [ent-sandaracopimara-8(14),15-diene-forming] | ent-Copalyl diphosphate -> Diphosphate, Pyrophosphate + 3 H+, proton + (+)-Sandaracopimaradiene | chloroplast | 4.2.3.29 | - | -
ent-copalyl-diphosphate diphosphate-lyase (cyclizing, ent-isokaurene-forming) | ent-Copalyl diphosphate -> Diphosphate, Pyrophosphate + 3 H+, proton + ent-Isokaurene | chloroplast | 4.2.3.103 | - | -
ent-copalyl-diphosphate diphosphate-lyase | ent-Copalyl diphosphate -> Diphosphate, Pyrophosphate + 3 H+, proton + ent-Kaurene | chloroplast | 4.2.3.19 | At1g79460 | -

Genes: At1g79460, At4g02780